Cardiolipin Biosynthesis CL(22:5(7Z,10Z,13Z,16Z,19Z)/20:2(11Z,14Z)/18:0/16:0) (SMP0247592)

Organism: Homo sapiens
Category: Metabolite Pathway / Metabolic

Description:
Cardiolipin (CL) is an important component of the inner mitochondrial membrane where it constitutes about 20% of the total lipid composition. It is essential for the optimal function of numerous enzymes that are involved in mitochondrial energy metabolism (Wikipedia). Cardiolipin biosynthesis occurs mainly in the mitochondria, but there also exists an alternative synthesis route for CDP-diacylglycerol that takes place in the endoplasmic reticulum. This second route may supplement this pathway. All membrane-localized enzymes are coloured dark green in the image. First, dihydroxyacetone phosphate (or glycerone phosphate) from glycolysis is used by the cytosolic enzyme glycerol-3-phosphate dehydrogenase [NAD(+)] to synthesize sn-glycerol 3-phosphate. Second, the mitochondrial outer membrane enzyme glycerol-3-phosphate acyltransferase esterifies an acyl-group to the sn-1 position of sn-glycerol 3-phosphate to form 1-acyl-sn-glycerol 3-phosphate (lysophosphatidic acid or LPA). Third, the enzyme 1-acyl-sn-glycerol-3-phosphate acyltransferase converts LPA into phosphatidic acid (PA or 1,2-diacyl-sn-glycerol 3-phosphate) by esterifying an acyl-group to the sn-2 position of the glycerol backbone. PA is then transferred to the inner mitochondrial membrane to continue cardiolipin synthesis. Fourth, magnesium-dependent phosphatidate cytidylyltransferase catalyzes the conversion of PA into CDP-diacylglycerol. Fifth, CDP-diacylglycerol--glycerol-3-phosphate 3-phosphatidyltransferase synthesizes phosphatidylglycerophosphate (PGP). Sixth, phosphatidylglycerophosphatase and protein-tyrosine phosphatase dephosphorylates PGP to form phosphatidylglycerol (PG). Last, cardiolipin synthase catalyzes the synthesis of cardiolipin by transferring a phosphatidyl group from a second CDP-diacylglycerol to PG. It requires a divalent metal cation cofactor.

Proteins:
Glycerol-3-phosphate dehydrogenase [NAD(+)], cytoplasmic (GPD1, P21695); 1-Acyl-sn-glycerol-3-phosphate acyltransferase epsilon (AGPAT5, Q9NUQ2); Phosphatidate cytidylyltransferase 2 (CDS2, O95674); CDP-diacylglycerol--glycerol-3-phosphate 3-phosphatidyltransferase, mitochondrial (PGS1, Q32NB8); Phosphatidylglycerophosphatase and protein-tyrosine phosphatase 1 (PTPMT1, Q8WUK0); Cardiolipin synthase (CRLS1, Q9UJA2); Glycerol-3-phosphate acyltransferase

Genes in the diagram:
GPAM

Metabolites:
CDP-DG(18:0/16:0); Clupanodonoyl-CoA; Coenzyme A; Cytidine monophosphate; Cytidine triphosphate; Dihydroxyacetone phosphate; Eicosadienoyl-CoA; Glycerol 3-phosphate; Hydrogen Ion; LysoPA(22:5(7Z,10Z,13Z,16Z,19Z)/0:0); NAD; NADH; PA(22:5(7Z,10Z,13Z,16Z,19Z)/20:2(11Z,14Z)); PG(16:0/16:0); Phosphate; Pyrophosphate; Water

Reactions among these elements:
1. Dihydroxyacetone phosphate + NADH => Glycerol 3-phosphate + NAD; catalysed by Glycerol-3-phosphate dehydrogenase [NAD(+)], cytoplasmic (GPD1)
2. Clupanodonoyl-CoA + Glycerol 3-phosphate => Coenzyme A + LysoPA(22:5(7Z,10Z,13Z,16Z,19Z)/0:0); catalysed by Glycerol-3-phosphate acyltransferase (GPAM)

References:
PMID 16678169, PMID 21173190, PMID 22409430, PMID 18238778, PMID 24549054, PMID 7772607, PMID 14702039, PMID 17974005